One subsystem of EMBL GEMs Gordonia terrae 3612, a genome-scale metabolic model of Gordonia terrae 3612: 21 reactions and 16 genes.
The model file names no subsystems; reactions are grouped by the subsystem or pathway that their identifiers have in BiGG, VMH, KEGG or MetaCyc, so a group may be only a fragment of its pathway.

1. Homoserine O trans acetylase, EC 2.3.1.31
   Acetyl-CoA + L-Homoserine <-> CoA + O Acetyl L homoserine  (cytosol)
   Genes: metX

2. O acetylhomoserine  thiol  lyase, EC 2.5.1.49
   Hydrogen sulfide + O Acetyl L homoserine -> Acetate + H+ + L-Homocysteine  (cytosol)
   Genes: BCM27_RS10300

3. Adenosylhomocysteinase, EC 3.3.1.1
   S-Adenosyl-L-homocysteine + H2O <-> Adenosine + L-Homocysteine  (cytosol)
   Genes: ahcY

4. Cystathionine beta synthase, EC 4.2.1.22
   L-Homocysteine + L-Serine -> L-Cystathionine + H2O  (cytosol)
   Genes: BCM27_RS08530

5. Cystathionine g lyase, EC 4.4.1.1
   L-Cystathionine + H2O -> 2-Oxobutanoate + L-Cysteine + Ammonium  (cytosol)
   Genes: BCM27_RS10300

6. Metb1, EC 2.5.1.48
   L-Cysteine + O Acetyl L homoserine -> Acetate + L-Cystathionine + H+  (cytosol)
   Genes: BCM27_RS10300

7. Cystathionine b-lyase, EC 4.4.1.8
   L-Cystathionine + H2O -> L-Homocysteine + Ammonium + Pyruvate  (cytosol)
   Genes: BCM27_RS09115 or BCM27_RS10300

8. Homocysteine S-methyltransferase, EC 2.1.1.10
   S-Adenosyl-L-methionine + L-Homocysteine -> S-Adenosyl-L-homocysteine + H+ + L-Methionine  (cytosol)
   Genes: BCM27_RS05600

9. S-adenosylhomocysteine nucleosidase, EC 3.2.2.9
   S-Adenosyl-L-homocysteine + H2O -> Adenine + S-Ribosyl-L-homocysteine  (cytosol)
   Genes: BCM27_RS17400

10. Cytosine 5 methyltransferase, EC 2.1.1.37
   S-Adenosyl-L-methionine + Cytosine <-> S-Adenosyl-L-homocysteine + H+ + 5-Methylcytosine  (cytosol)

11. Methionine adenosyltransferase, EC 2.5.1.6
   ATP + H2O + L-Methionine -> S-Adenosyl-L-methionine + Phosphate + Diphosphate  (cytosol)
   Genes: metK

12. Methionine g lyase, EC 4.4.1.11
   H2O + L-Methionine -> 2-Oxobutanoate + Ammonium + Methanethiol  (cytosol)
   Genes: BCM27_RS10300

13. Methionine oxidation (spontaneous)
   Hydrogen peroxide + L-Methionine -> H2O + L-Methionine Sulfoxide  (cytosol)
   Genes: none (spontaneous)

14. L-methionine-S-oxide reductase, EC 1.8.4.14
   L-Methionine Sulfoxide + Reduced thioredoxin -> H2O + L-Methionine + Oxidized thioredoxin  (cytosol)
   Genes: msrA or msrB or BCM27_RS17360 or (trxA and msrA) or (msrA and trxA) or (msrA and WP_033203573.1)

15. Methionine oxidation 2 (spontaneous)
   Hydrogen peroxide + L-Methionine -> H2O + L-methionine-R-sulfoxide  (cytosol)
   Genes: none (spontaneous)

16. L-methionine-R-sulfoxide reductase, EC 1.8.4.14
   L-methionine-R-sulfoxide + Reduced thioredoxin -> H2O + L-Methionine + Oxidized thioredoxin  (cytosol)
   Genes: msrB or msrB

17. Methionine synthase, EC 2.1.1.13
   5-Methyltetrahydrofolate + L-Homocysteine -> H+ + L-Methionine + 5,6,7,8-Tetrahydrofolate  (cytosol)
   Genes: metH

18. O-succinylhomoserine lyase (L-cysteine), EC 2.5.1.48
   L-Cysteine + O-Succinyl-L-homoserine -> L-Cystathionine + H+ + Succinate  (cytosol)
   Genes: BCM27_RS10300 or (BCM27_RS20795 and BCM27_RS08535)

19. Homoserine O-succinyltransferase, EC 2.3.1.46
   L-Homoserine + Succinyl-CoA -> CoA + O-Succinyl-L-homoserine  (cytosol)

20. O-succinylhomoserine lyase (H2S), EC 2.5.1.48
   Hydrogen sulfide + O-Succinyl-L-homoserine -> H+ + L-Homocysteine + Succinate  (cytosol)
   Genes: BCM27_RS10300

21. O succinylhomoserine lyase  elimination   reversible, EC 4.2.99.9
   H2O + O-Succinyl-L-homoserine -> 2-Oxobutanoate + H+ + Ammonium + Succinate  (cytosol)
   Genes: BCM27_RS10300 or (BCM27_RS20795 and BCM27_RS08535)

Subsystem: Methionine Metabolism